One subsystem of Gut microbiome atlas model msp_0938, a genome-scale metabolic model of [Firmicutes] bacterium CAG:536 (metagenomic species pangenome msp_0938): 10 reactions.
The model file names no subsystems; reactions are grouped by the subsystem or pathway that their identifiers have in BiGG, VMH, KEGG or MetaCyc, so a group may be only a fragment of its pathway.

- 2 5-Aminolevulinate → 2 H2O + H+ + Porphobilinogen in the cytosol. 5-Aminolevulinate hydro-lyase(adding 5-aminolevulinate and (EC 4.2.1.24), no gene assigned.
- H2O + 4 Porphobilinogen → 4 NH3 + Hydroxymethylbilane in the cytosol. Porphobilinogen ammonia-lyase (polymerizing) (EC 2.5.1.61, 4.3.1.8), no gene assigned.
- Hydroxymethylbilane ⇌ H2O + UroporphyrinogenIII in the cytosol. Hydroxymethylbilane hydro-lyase(cyclizing) (EC 4.2.1.75), no gene assigned.
- Protoporphyrin + Fe2+ → Heme + 2 H+ in the cytosol. Protoporphyrin ferro-lyase (EC 4.99.1.1), no gene assigned.
- 5-Aminolevulinate ⇌ L-Glutamate1-semialdehyde in the cytosol. (S)-4-Amino-5-oxopentanoate 4,5-aminomutase (EC 5.4.3.8), no gene assigned.
- NADPH + H+ + L-Glutamyl-tRNA-Glu ⇌ NADP + L-Glutamate1-semialdehyde + tRNA-Glu in the cytosol. L-glutamate-semialdehyde: NADP+ (EC 1.2.1.70), no gene assigned.
- ATP + L-Glutamate + H+ + tRNA-Glu → PPi + AMP + L-Glutamyl-tRNA-Glu in the cytosol. L-Glutamate:tRNA(Glu) ligase (AMP-forming) (EC 6.1.1.17, 6.1.1.24), no gene assigned.
- O2 + 2 H+ + CoproporphyrinogenIII → 2 H2O + 2 CO2 + ProtoporphyrinogenIX in the cytosol. Coproporphyrinogen:oxygen oxidoreductase(decarboxylating) (EC 1.3.3.3), no gene assigned.
- 2 S-Adenosyl-L-methionine + CoproporphyrinogenIII ⇌ 2 CO2 + 2 L-Methionine + ProtoporphyrinogenIX + 2 5'-Deoxyadenosine in the cytosol. coproporphyrinogen-III:S-adenosyl-L-methionine (EC 1.3.99.22), no gene assigned.
- H2O + alpha-Ribazole 5'-phosphate → Phosphate + H+ + alpha-Ribazole in the cytosol. alpha-ribazole 5-phosphate phosphatase (EC 3.1.3.73), no gene assigned.

Subsystem: Porphyrin and chlorophyll metabolism